The Consensus Genome-Scale Metabolic Model of Yeast (saranicolesousa/S4WC): Sulfur metabolism
Organism: Saccharomyces cerevisiae S288C
15 reactions and 14 genes.

- hydrogen cyanide + thiosulfate ⇌ 2 H+ + sulphite + thiocyanate in the mitochondrion. thiosulfate:cyanide sulfurtranserase (EC 2.8.1.1, 2.8.1.-), encoded by TUM1 [YOR251C] or RDL1 [YOR285W] or RDL2 [YOR286W]. KEGG R01931; MetaNetX MNXR138187. added after new annotation (PR #142) | MetaNetX ID curated (PR #220) | model.S(606,3687) curated (PR #222)
- H2O + NAD + hypotaurine → H+ + NADH + taurine in the cytoplasm. hypotaurine:NAD+ oxidoreductase (EC 1.8.1.3), no gene assigned. KEGG R01681; MetaNetX MNXR107116. added after the Biolog update (PR #149); rhea:17385;cysteamine S-phosphate_P Source
- 2-oxoglutarate + oxygen + taurine → aminoacetaldehyde + CO2 + H+ + succinate + sulphite in the cytoplasm. taurine dioxygenase (EC 1.14.11.-), encoded by JLP1 [YLL057C]. PMID 10482536. KEGG R05320; MetaNetX MNXR104730.
- 4 H+ + 3 NADPH + sulphite → 3 H2O + hydrogen sulfide + 3 NADP(+) in the cytoplasm. sulfite reductase (NADPH2) (EC 1.8.1.2), encoded by MET10 [YFR030W] and MET5 [YJR137C]. KEGG R00858; MetaNetX MNXR104650. model.S(601,786) curated (PR #222)
- hydrogen sulfide + 2 oxygen → H+ + sulphate in the cytoplasm. Hydrogen sulfide oxidation, no gene assigned. added after the Biolog update (PR #149); general sulfur metabolism_S Source
- ATP + H+ + sulphate → 5'-adenylyl sulfate + diphosphate in the cytoplasm. sulfate adenylyltransferase (EC 2.7.7.4), encoded by MET3 [YJR010W]. PMID 197388. KEGG R00529; MetaNetX MNXR104240.
- 5'-adenylyl sulfate + ATP → 3'-phospho-5'-adenylyl sulfate + ADP + H+ in the cytoplasm. adenylyl-sulfate kinase (EC 2.7.1.25), encoded by MET14 [YKL001C]. PMID 1654509. KEGG R00509; MetaNetX MNXR95159.
- 3'-phospho-5'-adenylyl sulfate + TRX1 → adenosine 3',5'-bismonophosphate + H+ + sulphite + TRX1 disulphide in the cytoplasm. phosphoadenylyl-sulfate reductase (thioredoxin) (EC 1.8.4.8), encoded by (TRX2 [YGR209C] and MET16 [YPR167C]) or (TRX1 [YLR043C] and MET16 [YPR167C]). PMID 2203779. MetaNetX MNXR137297. model.S(601,680) curated (PR #222)
- adenosine 3',5'-bismonophosphate + H2O → AMP + phosphate in the cytoplasm. 3',5'-bisphosphate nucleotidase (EC 3.1.3.7), encoded by MET22 [YOL064C]. PMID 7809627. KEGG R00188; MetaNetX MNXR96321.
- 5'-adenylyl sulfate + phosphate → ADP + H+ + sulphate in the cytoplasm. sulfate adenylyltransferase (ADP) (EC 2.7.7.5), encoded by APA1 [YCL050C]. PMID 2556364. KEGG R00530; MetaNetX MNXR104444.
- H2O + trithionate ⇌ H+ + sulphate + thiosulfate in the cytoplasm. trithionate thiosulfohydrolase (EC 3.12.1.1), no gene assigned. KEGG R01930. Sulfur volatiles curation (PR #296)
- FMNH2 + oxygen + 2-hydroxyethane-1-sulfonate → FMN + glycolaldehyde + 2 H+ + H2O + sulphite in the cytoplasm. FMNH2-dependent alkanesulfonate monooxygenase (EC 1.14.14.5), no gene assigned. MetaNetX MNXR99485. added after the Biolog update (PR #149); rhea:29715;2-hydroxyethane-1-sulfonate_S Source | model.S(601,3793) curated (PR #222)
- H2O + L-cysteine ⇌ ammonium + H+ + pyruvate + hydrogen sulfide in the mitochondrion. L-cysteine hydrogen-sulfide-lyase (deaminating; pyruvate-forming) (EC 4.4.1.28), encoded by IRC7 [YFR055W]. KEGG R00782. Sulfur volatiles curation (PR #296)
- 2-oxoglutarate + H+ + L-cysteine ⇌ L-glutamate + 3-mercaptopyruvate in the cytoplasm. L-cysteine:2-oxoglutarate aminotransferase (EC 2.6.1.1), no gene assigned. KEGG R00896. Sulfur volatiles curation (PR #296)
- TRX1 + 3-mercaptopyruvate → H+ + hydrogen sulfide + pyruvate + TRX1 disulphide in the cytoplasm. 3-mercaptopyruvate sulfurtransferase (EC 2.8.1.2), encoded by TUM1 [YOR251C]. KEGG R03105. Sulfur volatiles curation (PR #296)